Reactions with no subsystem in an organism or community that the file does not name (part 1 of 3)
Subsystem of Generated from BioCyc Pathway/Genome Database (djinnome/ypes214092cyc), a genome-scale metabolic model of an organism or community that the file does not name. It holds 572 reactions and 305 genes.

1. RXN-10708, EC 3.1.2.20
   jasmonoyl-CoA + H2O -> H+ + (+)-7-iso-jasmonate + coenzyme A  (CCO-CYTOSOL)
   Genes: YPO3141

2. 2-Phosphoglycolate phosphohydrolase (GPH-RXN), EC 3.1.3.18
   H2O + 2-phosphoglycolate -> glycolate + phosphate  (CCO-CYTOSOL)
   Genes: YPO0156

3. Chloroacetic acid halidohydrolase (DHLBXANAU-RXN), EC 3.8.1.3
   chloroacetate + H2O <-> H+ + glycolate + chloride  (CCO-CYTOSOL)
   Genes: YPO3148

4. GST-RXN, EC 2.5.1.18
   1-chloro-2,4-dinitrobenzene + glutathione <-> H+ + 2,4-dinitrophenyl-S-glutathione + chloride  (CCO-CYTOSOL)
   Genes: (YPO1314) or (YPO3639) or (YPO2367)

5. 3.5.1.88-RXN (_3.5.1.88-RXN)
   a [protein] N-terminal-formyl-L-methionine + H2O <-> an N-terminal L-methionyl-[protein] + formate  (CCO-CYTOSOL)
   Genes: YPO0242

6. FDH-H (RXN0-3281), EC 1.1.99.33
   formate + an oxidized electron acceptor + H+ <-> CO2 + a reduced electron acceptor  (CCO-CYTOSOL)
   Genes: (YPO4056) or (YPO4057)

7. (R)-2-hydroxy-acid:(acceptor) 2-oxidoreductase (D-2-HYDROXY-ACID-DEHYDROGENASE-RXN), EC 1.1.99.6
   (R)-lactate + an oxidized electron acceptor <-> pyruvate + a reduced electron acceptor  (CCO-CYTOSOL)
   Genes: (YPO1288) or (YPO2763) or (YPO4078)

8. ammonia:(acceptor) oxidoreductase (HYDROXYLAMINE-REDUCTASE-RXN), EC 1.7.99.1
   ammonium + H2O + an oxidized electron acceptor <-> H+ + a reduced electron acceptor + hydroxylamine  (CCO-CYTOSOL)
   Genes: YPO1360

9. DPNH diaphorase (NADH-DEHYDROGENASE-RXN), EC 1.6.99.3
   NADH + H+ + an oxidized electron acceptor <-> NAD+ + a reduced electron acceptor  (CCO-CYTOSOL)
   Genes: (YPO3001) or (YPO1617)

10. nitrate reductase (NITRATREDUCT-RXN), EC 1.7.99.4
   nitrite + an oxidized electron acceptor + H2O <-> nitrate + a reduced electron acceptor  (CCO-CYTOSOL)
   Genes: YPO3038

11. 2-octaprenyl-3-methyl-6-methoxy-1,4-benzoquinol hydroxylase (OCTAPRENYL-METHYL-METHOXY-BENZOQ-OH-RXN), EC 1.14.-.-
   6-methoxy-3-methyl-2-all-trans-octaprenyl-1,4-benzoquinol + oxygen + a reduced electron acceptor -> 3-demethylubiquinol-8 + H2O + an oxidized electron acceptor  (CCO-CYTOSOL)
   Genes: YPO2621

12. RXN-6081
   (S)-2-acetolactate + an oxidized electron acceptor + H+ -> diacetyl + CO2 + a reduced electron acceptor  (CCO-CYTOSOL)

13. D-amino-acid dehydrogenase (DAADEHYDROG-RXN), EC 1.4.99.1
   a D-amino acid + H2O + an oxidized electron acceptor <-> a 2-oxo carboxylate + ammonium + a reduced electron acceptor  (CCO-CYTOSOL)
   Genes: YPO2147

14. 3-Dimethylubiquinonol 3-methyltransferase (DHHB-METHYLTRANSFER-RXN), EC 2.1.1.64
   S-adenosyl-L-methionine + 3-demethylubiquinol-8 -> H+ + ubiquinol-8 + S-adenosyl-L-homocysteine  (CCO-CYTOSOL)
   Genes: YPO1215

15. Ammonia:(acceptor) oxidoreductase (HYDROXYLAMINE-REDUCTASE-NADH-RXN), EC 1.7.1.10
   ammonium + H2O + NAD+ <-> 2 H+ + hydroxylamine + NADH  (CCO-CYTOSOL)
   Genes: YPO1360

16. RXN-3482
   pyruvate + hydroxylamine -> pyruvic oxime + H2O  (CCO-CYTOSOL)

17. 4OH2OXOGLUTARALDOL-RXN (_4OH2OXOGLUTARALDOL-RXN), EC 4.1.3.16
   4-hydroxy-2-oxoglutarate <-> glyoxylate + pyruvate  (CCO-CYTOSOL)
   Genes: YPO2067

18. Oxaloacetate carboxy-lyase (OXALODECARB-RXN), EC 1.1.1.38, 4.1.1.3
   H+ + oxaloacetate <-> pyruvate + CO2  (CCO-CYTOSOL)
   Genes: YPO1511

19. RXN-14117, EC 2.7.1.40
   pyruvate + GTP <-> phosphoenolpyruvate + GDP + H+  (CCO-CYTOSOL)
   Genes: (YPO2064) or (YPO2393)

20. 2.7.3.9-RXN (_2.7.3.9-RXN)
   phosphoenolpyruvate + a [PTS enzyme I]-L-histidine -> pyruvate + a [PTS enzyme I]-Npi-phospho-L-histidine  (CCO-CYTOSOL)
   Genes: (YPO0405) or (YPO0785) or (YPO2994)

21. RXN-14192, EC 2.7.1.40
   pyruvate + dATP <-> phosphoenolpyruvate + dADP + H+  (CCO-CYTOSOL)
   Genes: (YPO2064) or (YPO2393)

22. RXN-14207, EC 2.7.1.40
   pyruvate + dGTP <-> phosphoenolpyruvate + dGDP + H+  (CCO-CYTOSOL)
   Genes: (YPO2064) or (YPO2393)

23. L-Alanine:2-oxoglutarate aminotransferase (RXN-13698), EC 2.6.1.2
   2-oxoglutarate + L-alanine <-> L-glutamate + pyruvate  (CCO-CYTOSOL)
   Genes: YPO2558

24. tRNA-queuosine glutamyltransferase (RXN0-5422), EC 2.4.1.-
   queuosine at position 34 of a tRNAAsp + ATP + L-glutamate <-> glutamyl-queuosine at position 34 of a tRNAAsp + AMP + diphosphate + 2 H+  (CCO-CYTOSOL)
   Genes: YPO3398

25. 3-Aminopropanoate:2-oxoglutarate aminotransferase (RXN-2901), EC 2.6.1.19
   beta-alanine + 2-oxoglutarate <-> malonate semialdehyde + L-glutamate  (CCO-CYTOSOL)
   Genes: YPO2844

26. 2-keto-4-methylthiobutyrate transamination (RXN-14147), EC 2.6.1.57
   L-methionine + 2-oxoglutarate <-> 2-oxo-4-methylthiobutanoate + L-glutamate  (CCO-CYTOSOL)
   Genes: (YPO0322) or (YPO1410)

27. RXN-15313, EC 4.1.3.3
   N-acetyl-beta-neuraminate <-> N-acetyl-beta-D-mannosamine + pyruvate  (CCO-CYTOSOL)
   Genes: YPO3024

28. N-ACYLMANNOSAMINE-KINASE-RXN-N-ACETYL-D-MANNOSAMINE/ATP//N-ACETYL-D-MANNOSAMINE-6P/ADP/PROTON.65., EC 2.7.1.60
   N-acetyl-beta-D-mannosamine + ATP <-> N-acetyl-D-mannosamine 6-phosphate + ADP + H+  (CCO-CYTOSOL)
   Genes: YPO3020

29. ALDHDEHYDROG-RXN-FORMALDEHYDE/NAD/WATER//FORMATE/NADH/PROTON.44., EC 1.2.1.3
   formaldehyde + NAD+ + H2O <-> formate + NADH + 2 H+  (CCO-CYTOSOL)
   Genes: (YPO1290) or (YPO2577)

30. ALDEHYDE-DEHYDROGENASE-NADP+-RXN-FORMALDEHYDE/NADP/WATER//FORMATE/NADPH/PROTON.46., EC 1.2.1.4
   formaldehyde + NADP+ + H2O <-> formate + NADPH + 2 H+  (CCO-CYTOSOL)
   Genes: (YPO1290) or (YPO2577)

31. RXN-14774, EC 2.3.1.16
   6-cis, 3-oxo-tridecenoyl-CoA + coenzyme A <-> 4-cis-undecenoyl-CoA + acetyl-CoA  (CCO-CYTOSOL)
   Genes: (YPO2746) or (YPO3767)

32. RXN-14793, EC 2.3.1.16
   4-trans-3-oxo-undecenoyl-CoA + coenzyme A <-> 2-trans-nonenoyl-CoA + acetyl-CoA  (CCO-CYTOSOL)
   Genes: (YPO2746) or (YPO3767)

33. RXN-10699, EC 2.3.1.16
   OPC6-CoA + acetyl-CoA <-> OPC8-3-ketoacyl-CoA + coenzyme A  (CCO-CYTOSOL)
   Genes: (YPO2746) or (YPO3767)

34. RXN-10698, EC 1.1.1.35
   OPC8-3-hydroxyacyl-CoA + NAD+ <-> OPC8-3-ketoacyl-CoA + NADH + H+  (CCO-CYTOSOL)
   Genes: (YPO2747) or (YPO3766)

35. RXN-11246, EC 2.3.1.16
   4-hydroxybenzoyl-CoA + acetyl-CoA <-> 4-hydroxybenzoyl-acetyl-CoA + coenzyme A  (CCO-CYTOSOL)
   Genes: (YPO2746) or (YPO3767)

36. RXN-11245, EC 1.1.1.35
   3-(4-hydroxyphenyl)-3-hydroxy-propanoyl-CoA + NAD+ <-> 4-hydroxybenzoyl-acetyl-CoA + NADH + H+  (CCO-CYTOSOL)
   Genes: (YPO2747) or (YPO3766)

37. diamine transaminase (RXN-9939), EC 2.3.1.57
   acetyl-CoA + spermine <-> N1-acetylspermine + coenzyme A + H+  (CCO-CYTOSOL)
   Genes: YPO2830

38. Spermidine acetyltransferase (SPERMACTRAN-RXN), EC 2.3.1.57
   acetyl-CoA + spermidine <-> N1-acetylspermidine + H+ + coenzyme A  (CCO-CYTOSOL)
   Genes: YPO2830

39. acetyl-CoA C-acyltransferase (RXN-12710), EC 2.3.1.16
   3-oxo-23,24-bisnorchol-4-en-22-oyl-CoA + acetyl-CoA <-> 3,22-dioxochol-4-en-24-oyl-CoA + coenzyme A  (CCO-CYTOSOL)
   Genes: (YPO2746) or (YPO3767)

40. RXN-10700, EC 2.3.1.16
   OPC4-CoA + acetyl-CoA <-> OPC6-3-ketoacyl-CoA + coenzyme A  (CCO-CYTOSOL)
   Genes: (YPO2746) or (YPO3767)

41. RXN-10702, EC 1.1.1.35
   OPC6-3-hydroxyacyl-CoA + NAD+ <-> OPC6-3-ketoacyl-CoA + NADH + H+  (CCO-CYTOSOL)
   Genes: (YPO2747) or (YPO3766)

42. RXN-14394, EC 2.3.1.16
   3-cis-dodecenoyl-CoA + acetyl-CoA <-> 3-keto-5-cis-tetradecenoyl-CoA + coenzyme A  (CCO-CYTOSOL)
   Genes: (YPO2746) or (YPO3767)

43. RXN-14803, EC 2.3.1.16
   5-trans-3-oxo-dodecenoyl-CoA + coenzyme A <-> 3-trans-decenoyl-CoA + acetyl-CoA  (CCO-CYTOSOL)
   Genes: (YPO2746) or (YPO3767)

44. RXN-14799, EC 2.3.1.16
   5-cis, 7-trans-3-oxo-tetradecadienoyl-CoA + coenzyme A <-> 3-cis, 5-trans-dodecadienoyl-CoA + acetyl-CoA  (CCO-CYTOSOL)
   Genes: (YPO2746) or (YPO3767)

45. Acetyl-CoA:alkane-alpha,omega-diamine N-acetyltransferase (RXN-0), EC 2.3.1.57
   acetyl-CoA + putrescine <-> N-acetylputrescine + coenzyme A + H+  (CCO-CYTOSOL)
   Genes: YPO2830

46. RXN-10701, EC 2.3.1.16
   jasmonoyl-CoA + acetyl-CoA <-> OPC4-3-ketoacyl-CoA + coenzyme A  (CCO-CYTOSOL)
   Genes: (YPO2746) or (YPO3767)

47. RXN-10703, EC 1.1.1.35
   OPC4-3-hydroxyacyl-CoA + NAD+ <-> OPC4-3-ketoacyl-CoA + NADH + H+  (CCO-CYTOSOL)
   Genes: (YPO2747) or (YPO3766)

48. RXN0-6948, EC 2.3.1.1
   L-methionine + acetyl-CoA <-> N-alpha-acetyl-L-methionine + coenzyme A + H+  (CCO-CYTOSOL)
   Genes: YPO1022

49. Octanoyl-CoA:acetyl-CoA C-acyltransferase (RXN-13617), EC 2.3.1.16
   octanoyl-CoA + acetyl-CoA <-> 3-oxodecanoyl-CoA + coenzyme A  (CCO-CYTOSOL)
   Genes: (YPO3767) or (YPO2746)

50. (S)-Hydroxydecanoyl-CoA:NAD+ oxidoreductase (RXN-12490), EC 1.1.1.35
   (S)-3-hydroxydecanoyl-CoA + NAD+ <-> 3-oxodecanoyl-CoA + NADH + H+  (CCO-CYTOSOL)
   Genes: (YPO3766) or (YPO2747)

51. (S)-3-Hydroxy-3-methylglutaryl-CoA acetoacetyl-CoA-lyase (HYDROXYMETHYLGLUTARYL-COA-SYNTHASE-RXN), EC 2.3.3.10
   acetoacetyl-CoA + H2O + acetyl-CoA <-> H+ + coenzyme A + (S)-3-hydroxy-3-methylglutaryl-CoA  (CCO-CYTOSOL)
   Genes: YPO1457

52. acetyl-CoA: 4-hydroxybutanoate CoA transferase (RXN-8889), EC 2.8.3.-
   4-hydroxybutanoate + acetyl-CoA <-> 4-hydroxybutanoyl-CoA + acetate  (CCO-CYTOSOL)
   Genes: YPO1926

53. O3-Acetyl-L-serine acetate-lyase (adding hydrogen sulfide) (SULFOCYS-RXN), EC 2.5.1.47
   O-acetyl-L-serine + thiosulfate <-> H+ + S-sulfo-L-cysteine + acetate  (CCO-CYTOSOL)
   Genes: (YPO2992) or (YPO3011)

54. Acetamide amidohydrolase (RXN-14728), EC 3.5.1.4
   acetamide + H2O <-> acetate + ammonium  (CCO-CYTOSOL)
   Genes: YPO3261

55. Citrate oxaloacetate-lyase ((pro-3S)-CH2COO- -->acetate) (CITLY-RXN), EC 4.1.3.6
   citrate <-> acetate + oxaloacetate  (CCO-CYTOSOL)
   Genes: YPO1928

56. Acetaldehyde:NADP+ oxidoreductase (RXN0-3962), EC 1.2.1.4
   acetaldehyde + NADP+ + H2O <-> acetate + NADPH + 2 H+  (CCO-CYTOSOL)
   Genes: (YPO2577) or (YPO1290)

57. N-acetyl-L-citrulline amidohydrolase (RXN-7933), EC 3.5.1.16
   N-acetyl-L-citrulline + H2O <-> L-citrulline + acetate  (CCO-CYTOSOL)
   Genes: YPO3928

58. Carbamoyl-phosphate:L-ornithine carbamoyltransferase (RXN-13482), EC 2.1.3.3
   L-ornithine + carbamoyl-phosphate <-> H+ + L-citrulline + phosphate  (CCO-CYTOSOL)
   Genes: YPO3446

59. Acetyl-CoA:acetyl-CoA C-acetyltransferase (RXN-12565), EC 2.3.1.16
   butanoyl-CoA + acetyl-CoA <-> 3-oxohexanoyl-CoA + coenzyme A  (CCO-CYTOSOL)
   Genes: (YPO3767) or (YPO2746)

60. (S)-Hydroxyhexanoyl-CoA:NAD+ oxidoreductase (RXN-12570), EC 1.1.1.35
   (S)-3-hydroxyhexanoyl-CoA + NAD+ <-> 3-oxohexanoyl-CoA + NADH + H+  (CCO-CYTOSOL)
   Genes: (YPO3766) or (YPO2747)

61. Decanoyl-CoA:acetyl-CoA C-acyltransferase (RXN-14274), EC 2.3.1.16
   decanoyl-CoA + acetyl-CoA <-> 3-oxododecanoyl-CoA + coenzyme A  (CCO-CYTOSOL)
   Genes: (YPO3767) or (YPO2746)

62. RXN-14788, EC 2.3.1.16
   6-trans-3-oxo-tridecenoyl-CoA + coenzyme A <-> 4-trans-undecenoyl-CoA + acetyl-CoA  (CCO-CYTOSOL)
   Genes: (YPO2746) or (YPO3767)

63. Lauroyl-CoA:acetyl-CoA C-acyltransferase (RXN-14268), EC 2.3.1.16
   lauroyl-CoA + acetyl-CoA <-> 3-oxo-myristoyl-CoA + coenzyme-A-group  (CCO-CYTOSOL)
   Genes: (YPO2746) or (YPO3767)

64. acetyl-CoA:enzyme N6-(dihydrolipoyl)lysine S-acetyltransferase (DIHYDLIPACETRANS-RXN), EC 2.3.1.12
   acetyl-CoA + dihydrolipoamide <-> coenzyme A + S-acetyldihydrolipoamide  (CCO-CYTOSOL)
   Genes: YPO3418

65. Hexanoyl-CoA:acetyl-CoA C-acyltransferase (RXN-14277), EC 2.3.1.16
   hexanoyl-CoA + acetyl-CoA <-> 3-oxooctanoyl-CoA + coenzyme A  (CCO-CYTOSOL)
   Genes: (YPO3767) or (YPO2746)

66. RXN-14275, EC 1.1.1.35
   (S)-3-hydroxyoctanoyl-CoA + NAD+ <-> 3-oxooctanoyl-CoA + NADH + H+  (CCO-CYTOSOL)
   Genes: (YPO3766) or (YPO2747)

67. RXN-14794, EC 4.2.1.119
   2-trans-nonenoyl-CoA + H2O <-> 3-hydroxy-nonanoyl-CoA  (CCO-CYTOSOL)
   Genes: YPO1458

68. RXN-10016
   (S)-4,5-dihydroxypentan-2,3-dione -> (2S,4S)-2-methyl-2,4-dihydroxydihydrofuran-3-one  (CCO-CYTOSOL)

69. RXN-10018
   (2S,4S)-2-methyl-2,4-dihydroxydihydrofuran-3-one + H2O -> (2S,4S)-2-methyl-2,3,3,4-tetrahydroxytetrahydrofuran  (CCO-CYTOSOL)

70. 3.6.3.12-RXN (_3.6.3.12-RXN)
   ATP [CCO-IN] + H2O [CCO-IN] + K+ [CCO-OUT] <-> ADP [CCO-IN] + phosphate [CCO-IN] + K+ [CCO-IN] + H+ [CCO-IN]

71. Pus10 (RXN-11839), EC 5.4.99.25
   a uridine55 in tRNA <-> a pseudouridine55 in tRNA  (CCO-CYTOSOL)
   Genes: YPO1038

72. RXN-15067, EC 3.1.1.4
   1-18:1-2-18:1-phosphatidylethanolamine + H2O -> 1-18:1-lysophosphatidylethanolamine + oleate + H+  (CCO-CYTOSOL)
   Genes: (YPO3834) or (YPO2706)

73. RXN-15035, EC 3.1.1.5
   1-18:1-lysophosphatidylethanolamine + H2O -> L-1-glycerophosphorylethanolamine + oleate + H+  (CCO-CYTOSOL)
   Genes: YPO3830

74. sn-Glycero-3-phosphoethanolamine glycerophosphohydrolase (RXN-14160), EC 3.1.4.2, 3.1.4.46
   L-1-glycerophosphorylethanolamine + H2O -> sn-glycerol 3-phosphate + ethanolamine + H+  (CCO-CYTOSOL)
   Genes: (YPO3792) or (YPO3827)

75. RXN-13805, EC 2.3.1.15
   hexadecanedioyl-CoA + sn-glycerol 3-phosphate <-> coenzyme A + 1-C16:0-alpha,omega-dicaboxyl-2-lysophosphatidate  (CCO-CYTOSOL)
   Genes: (YPO0312) or (YPO1596) or (YPO0647)

76. acyl coa transferase (c18:1(c9)) (RXN-9644), EC 6.2.1.3
   oleate + coenzyme A + ATP -> oleoyl-CoA + AMP + diphosphate  (CCO-CYTOSOL)
   Genes: YPO2074

77. R621-RXN-NITRIC-OXIDE/NADPH/OXYGEN-MOLECULE//NITRATE/NADP/PROTON.56., EC 1.14.12.17
   2 nitric oxide + NADPH + 2 oxygen -> 2 nitrate + NADP+ + H+  (CCO-CYTOSOL)
   Genes: YPO2908

78. R621-RXN-NITRIC-OXIDE/NADH/OXYGEN-MOLECULE//NITRATE/NAD/PROTON.54., EC 1.14.12.17
   2 nitric oxide + NADH + 2 oxygen -> 2 nitrate + NAD+ + H+  (CCO-CYTOSOL)
   Genes: YPO2908

79. RXN-14778, EC 4.2.1.119
   2-trans-undecenoyl-CoA + H2O <-> 3-hydroxy-undecanoyl-CoA  (CCO-CYTOSOL)
   Genes: YPO1458

80. RXN-15096, EC 2.7.1.69
   a [PTS enzyme I]-Npi-phospho-L-histidine [CCO-IN] + chitobiose [CCO-OUT] -> chitobiose 6'-phosphate [CCO-IN] + a [PTS enzyme I]-L-histidine [CCO-IN]

81. TRANS-RXN-169, EC 2.7.1.69
   a [PTS enzyme I]-Npi-phospho-L-histidine [CCO-IN] + D-sorbitol [CCO-OUT] <-> D-sorbitol 6-phosphate [CCO-IN] + a [PTS enzyme I]-L-histidine [CCO-IN]

82. L-ascorbate transport via PEP:Pyr PTS (RXN0-2461), EC 2.7.1.69
   a [PTS enzyme I]-Npi-phospho-L-histidine [CCO-IN] + L-ascorbate [CCO-OUT] <-> L-ascorbate 6-phosphate [CCO-IN] + a [PTS enzyme I]-L-histidine [CCO-IN]

83. trehalose transport via PEP:Pyr PTS (TRANS-RXN-168), EC 2.7.1.69
   a [PTS enzyme I]-Npi-phospho-L-histidine [CCO-IN] + alpha,alpha-trehalose [CCO-OUT] <-> alpha,alpha-trehalose 6-phosphate [CCO-IN] + a [PTS enzyme I]-L-histidine [CCO-IN]

84. mannitol transport via PEP:Pyr PTS (TRANS-RXN-156), EC 2.7.1.69
   a [PTS enzyme I]-Npi-phospho-L-histidine [CCO-IN] + D-mannitol [CCO-OUT] <-> D-mannitol 1-phosphate [CCO-IN] + a [PTS enzyme I]-L-histidine [CCO-IN]

85. transport of glucose by PTS (TRANS-RXN-157), EC 2.7.1.69
   a [PTS enzyme I]-Npi-phospho-L-histidine [CCO-IN] + beta-D-glucose [CCO-OUT] <-> beta-D-glucose 6-phosphate [CCO-IN] + a [PTS enzyme I]-L-histidine [CCO-IN]

86. RXN-15096-PTS-I-pi-phospho-L-histidines/CPD-13545//CPD-16165/PTS-I-Histidines.68., EC 2.7.1.69
   a [PTS enzyme I]-Npi-phospho-L-histidine [CCO-IN] + chitobiose [CCO-OUT] -> alpha-chitobiose 6'-phosphate [CCO-IN] + a [PTS enzyme I]-L-histidine [CCO-IN]

87. RXN-15096-PTS-I-pi-phospho-L-histidines/CPD-13545//CPD-16166/PTS-I-Histidines.68., EC 2.7.1.69
   a [PTS enzyme I]-Npi-phospho-L-histidine [CCO-IN] + chitobiose [CCO-OUT] -> beta-chitobiose 6'-phosphate [CCO-IN] + a [PTS enzyme I]-L-histidine [CCO-IN]

88. Geranyl-diphosphate:isopentenyl-diphosphate geranyltrans-transferase (FPPSYN-RXN), EC 2.5.1.10
   geranyl diphosphate + isopentenyl diphosphate <-> (2E,6E)-farnesyl diphosphate + diphosphate  (CCO-CYTOSOL)
   Genes: YPO3176

89. 3.6.1.41-RXN (_3.6.1.41-RXN)
   H2O + 5',5'''-diadenosine tetraphosphate <-> 2 H+ + 2 ADP  (CCO-CYTOSOL)
   Genes: YPO0490

90. phosphatidate cytidylyltransferase (RXN0-5515), EC 2.7.7.41
   CTP + a 1,2-diacyl-sn-glycerol 3-phosphate + H+ -> diphosphate + a CDP-2,3,4-saturated-diacylglycerol  (CCO-CYTOSOL)
   Genes: (YPO2816) or (YPO1050)

91. FMNREDUCT-RXN-FMNH2/NAD//FMN/NADH/PROTON.27., EC 1.5.1.39
   FMNH2 + NAD+ <-> FMN + NADH + 2 H+  (CCO-CYTOSOL)
   Genes: (YPO3623) or (YPO3768)

92. RXN-15155, EC 2.7.1.69
   a [PTS enzyme I]-Npi-phospho-L-histidine [CCO-IN] + D-fructopyranose [CCO-OUT] -> D-fructopyranose 1-phosphate [CCO-IN] + a [PTS enzyme I]-L-histidine [CCO-IN]

93. RXN-15155-PTS-I-pi-phospho-L-histidines/D-Fructopyranose//CPD-16156/PTS-I-Histidines.75., EC 2.7.1.69
   a [PTS enzyme I]-Npi-phospho-L-histidine [CCO-IN] + D-fructopyranose [CCO-OUT] -> alpha-D-fructopyranose 1-phosphate [CCO-IN] + a [PTS enzyme I]-L-histidine [CCO-IN]

94. RXN-15155-PTS-I-pi-phospho-L-histidines/D-Fructopyranose//CPD-16155/PTS-I-Histidines.75., EC 2.7.1.69
   a [PTS enzyme I]-Npi-phospho-L-histidine [CCO-IN] + D-fructopyranose [CCO-OUT] -> beta-D-fructopyranose 1-phosphate [CCO-IN] + a [PTS enzyme I]-L-histidine [CCO-IN]

95. ATP:nucleoside-diphosphate phosphatransferase (RXN-14228), EC 2.7.4.6
   ATP + dIDP <-> ADP + dITP  (CCO-CYTOSOL)
   Genes: YPO2883

96. 5-Methylcytosine aminohydrolase (RXN-14197), EC 3.5.4.1
   5-methylcytosine + H2O + H+ <-> thymine + ammonium  (CCO-CYTOSOL)
   Genes: YPO0162

97. Erythrulose-1-phosphate formaldehyde-lyase (KETOTETROSE-PHOSPHATE-ALDOLASE-RXN), EC 4.1.2.2
   erythrulose 1-phosphate <-> formaldehyde + dihydroxyacetone phosphate  (CCO-CYTOSOL)
   Genes: YPO0844

98. Glycerone-phosphate phospho-lyase (METHGLYSYN-RXN), EC 4.2.3.3
   dihydroxyacetone phosphate <-> methylglyoxal + phosphate  (CCO-CYTOSOL)
   Genes: YPO1441

99. ATP:glycerone phosphotransferase (GLYCERONE-KINASE-RXN), EC 2.7.1.29
   dihydroxyacetone + ATP <-> H+ + dihydroxyacetone phosphate + ADP  (CCO-CYTOSOL)
   Genes: YPO3350

100. D-Fructose 1-phosphate D-glyceraldehyde-3-phosphate-lyase (RXN-8631), EC 4.1.2.13
   beta-D-fructofuranose 1-phosphate <-> dihydroxyacetone phosphate + D-glyceraldehyde  (CCO-CYTOSOL)
   Genes: (YPO0408) or (YPO1236) or (YPO0920)

101. ALDHDEHYDROG-RXN-GLYCERALD/NAD/WATER//GLYCERATE/NADH/PROTON.43., EC 1.2.1.3
   D-glyceraldehyde + NAD+ + H2O <-> D-glycerate + NADH + 2 H+  (CCO-CYTOSOL)
   Genes: (YPO1290) or (YPO2577)

102. ATP:(R)-glycerate 3-phosphotransferase (GLY3KIN-RXN), EC 2.7.1.31
   D-glycerate + ATP <-> H+ + 3-phospho-D-glycerate + ADP  (CCO-CYTOSOL)
   Genes: YPO3980

103. ALDEHYDE-DEHYDROGENASE-NADP+-RXN-GLYCERALD/NADP/WATER//GLYCERATE/NADPH/PROTON.45., EC 1.2.1.4
   D-glyceraldehyde + NADP+ + H2O <-> D-glycerate + NADPH + 2 H+  (CCO-CYTOSOL)
   Genes: (YPO1290) or (YPO2577)

104. (R)-Glycerate:NAD+ oxidoreductase (RXN0-5289), EC 1.1.1.-
   D-glycerate + NAD+ <-> H+ + tartronate semialdehyde + NADH  (CCO-CYTOSOL)
   Genes: YPO3648

105. TSA-REDUCT-RXN-GLYCERATE/NADP//TARTRONATE-S-ALD/NADPH/PROTON.46., EC 1.1.1.60
   D-glycerate + NADP+ <-> tartronate semialdehyde + NADPH + H+  (CCO-CYTOSOL)
   Genes: YPO3648

106. D-Glycerate:NADP+ 2-oxidoreductase (GLYCERATE-DEHYDROGENASE-RXN), EC 1.1.1.29
   D-glycerate + NAD+ <-> H+ + hydroxypyruvate + NADH  (CCO-CYTOSOL)
   Genes: YPO2536

107. Hydorogen-peroxide:hydrogen-peroxide oxidoreductase (RXN-14189), EC 1.11.1.6
   methanol + hydrogen peroxide <-> formaldehyde + 2 H2O  (CCO-CYTOSOL)
   Genes: (YPO1207) or (YPO3319)

108. alpha-D-galactosidase (RXN-12088), EC 3.2.1.22
   an alpha-D-galactoside + H2O -> alpha-D-galactose + a non galactosylated galactose acceptor  (CCO-CYTOSOL)
   Genes: YPO1581

109. ATP:D-galactose 1-phosphotransferase (GALACTOKIN-RXN), EC 2.7.1.6
   alpha-D-galactose + ATP <-> H+ + alpha-D-galactose 1-phosphate + ADP  (CCO-CYTOSOL)
   Genes: YPO1137

110. UDPglucose:alpha-D-galactose-1-phosphate uridylyltransferase (GALACTURIDYLYLTRANS-RXN), EC 2.7.7.12
   UDP-alpha-D-glucose + alpha-D-galactose 1-phosphate <-> UDP-alpha-D-galactose + alpha-D-glucose 1-phosphate  (CCO-CYTOSOL)
   Genes: YPO1138

111. RXN-10639
   alpha-D-glucose 1-phosphate <-> beta-D-glucose 1-phosphate  (CCO-CYTOSOL)

112. Maltodextrin phosphorylase (maltohexaose) (RXN-14285), EC 2.4.1.1
   maltohexaose + phosphate <-> maltopentaose + alpha-D-glucose 1-phosphate  (CCO-CYTOSOL)
   Genes: YPO3938

113. Maltodextrin phosphorylase (maltopentaose) (RXN-14284), EC 2.4.1.1
   maltopentaose + phosphate <-> alpha-D-glucose 1-phosphate + maltotetraose  (CCO-CYTOSOL)
   Genes: YPO3938

114. RXN-14286, EC 2.4.1.1
   maltoheptaose + phosphate <-> maltohexaose + alpha-D-glucose 1-phosphate  (CCO-CYTOSOL)
   Genes: YPO3938

115. 2.7.7.33-RXN (_2.7.7.33-RXN)
   H+ + alpha-D-glucose 1-phosphate + CTP <-> CDP-alpha-D-glucose + diphosphate  (CCO-CYTOSOL)
   Genes: YPO3115

116. Amylomaltase (maltopentaose) (RXN-14261), EC 2.4.1.25
   maltohexaose + beta-D-glucose <-> maltopentaose + maltose  (CCO-CYTOSOL)
   Genes: YPO0126

117. Maltodextrin glucosidase (maltopentaose) (RXN-14281), EC 3.2.1.20
   maltopentaose + H2O -> maltotetraose + alpha-D-glucose  (CCO-CYTOSOL)
   Genes: YPO3200

118. xylose isomerase (GLUCISOM-RXN), EC 5.3.1.5
   alpha-D-glucose <-> keto-D-fructose  (CCO-CYTOSOL)
   Genes: YPO4038

119. D-Mannitol:NAD+ 2-oxidoreductase (MANNITOL-2-DEHYDROGENASE-RXN), EC 1.1.1.67
   NAD+ + D-mannitol <-> keto-D-fructose + NADH + H+  (CCO-CYTOSOL)
   Genes: YPO2325

120. ATP:alpha-D-glucose 6-phosphotransferase (RXN-1685), EC 2.7.1.2
   alpha-D-glucose + ATP <-> H+ + alpha-D-glucose 6-phosphate + ADP  (CCO-CYTOSOL)
   Genes: YPO2977

121. alpha-D-Glucose 1-epimerase (ALDOSE-1-EPIMERASE-RXN), EC 5.1.3.3
   alpha-D-glucose <-> beta-D-glucose  (CCO-CYTOSOL)

122. Amylomaltase (maltotetraose) (RXN-14260), EC 2.4.1.25
   maltopentaose + D-glucopyranose <-> maltotetraose + maltose  (CCO-CYTOSOL)
   Genes: YPO0126

123. RXN-14349, EC 3.2.1.20
   H2O + maltose -> beta-D-glucose + alpha-D-glucose  (CCO-CYTOSOL)
   Genes: YPO3200

124. Maltodextrin glucosidase (maltohexaose) (RXN-14282), EC 3.2.1.20
   maltohexaose + H2O -> maltopentaose + alpha-D-glucose  (CCO-CYTOSOL)
   Genes: YPO3200

125. 1.6.99.5-RXN-NADH/CPD-9612/PROTON//NAD/CPD-15301.36. (_1.6.99.5-RXN-NADH/CPD-9612/PROTON//NAD/CPD-15301.36.)
   NADH + caldariellaquinone + H+ <-> NAD+ + caldariellaquinol  (CCO-CYTOSOL)
   Genes: (YPO2551) or (YPO2553)

126. MJ0883 (gene name) (RXN-12458), EC 2.1.1.228
   S-adenosyl-L-methionine + a guanine37 in tRNA -> an N1-methylguanine37 in tRNA + S-adenosyl-L-homocysteine + H+  (CCO-CYTOSOL)
   Genes: YPO3293

127. Nicotinate D-ribonucleotide phosphohydrolase (RXN-14227), EC 3.1.3.5
   beta-nicotinate D-ribonucleotide + H2O -> beta-D-ribosylnicotinate + phosphate  (CCO-CYTOSOL)
   Genes: YPO2295

128. RXN-14727, EC 3.5.1.4
   propionamide + H2O <-> propanoate + ammonium  (CCO-CYTOSOL)
   Genes: YPO3261

129. ALDHDEHYDROG-RXN-CPD-665/NAD/WATER//PROPIONATE/NADH/PROTON.42., EC 1.2.1.3
   propanal + NAD+ + H2O <-> propanoate + NADH + 2 H+  (CCO-CYTOSOL)
   Genes: (YPO1290) or (YPO2577)

130. ALDEHYDE-DEHYDROGENASE-NADP+-RXN-CPD-665/NADP/WATER//PROPIONATE/NADPH/PROTON.44., EC 1.2.1.4
   propanal + NADP+ + H2O <-> propanoate + NADPH + 2 H+  (CCO-CYTOSOL)
   Genes: (YPO1290) or (YPO2577)

131. TRANS-RXN-167A-PTS-I-pi-phospho-L-histidines/GLUCOSAMINE//CPD-13469/PTS-I-Histidines.70., EC 2.7.1.69
   a [PTS enzyme I]-Npi-phospho-L-histidine [CCO-IN] + D-glucosamine [CCO-OUT] -> alpha-D-glucosamine 6-phosphate [CCO-IN] + a [PTS enzyme I]-L-histidine [CCO-IN]

132. RXN-11811
   ammonia + H+ <-> ammonium  (CCO-CYTOSOL)

133. RXN0-17.cp (RXN0-17), EC 2.7.1.69
   N-acetyl-D-muramate [CCO-OUT] + a [PTS enzyme I]-Npi-phospho-L-histidine [CCO-IN] -> N-acetyl-beta-muramate 6-phosphate [CCO-IN] + a [PTS enzyme I]-L-histidine [CCO-IN]

134. L-1-Pyrroline-5-carboxylate:NAD+ oxidoreductase (PYRROLINECARBDEHYDROG-RXN)
   (S)-1-pyrroline-5-carboxylate + NAD+ + 2 H2O -> H+ + L-glutamate + NADH  (CCO-CYTOSOL)
   Genes: YPO1851

135. RXN-15157, EC 2.7.1.69
   a [PTS enzyme I]-Npi-phospho-L-histidine [CCO-IN] + beta-D-fructopyranose [CCO-OUT] -> beta-D-fructopyranose 1-phosphate [CCO-IN] + a [PTS enzyme I]-L-histidine [CCO-IN]

136. chloro-purine nucleoside phosphorylase (RXN-11715), EC 2.4.2.1
   5'-deoxy-5'-chloroadenosine + phosphate <-> 5-chloro-5-deoxyribose 1-phosphate + adenine  (CCO-CYTOSOL)
   Genes: (YPO0440) or (YPO1171)

137. 5'-deoxy-5'-fluoroadenosine phosphorylase (RXN-11743), EC 2.4.2.1
   5'-deoxy-5'-fluoroadenosine + phosphate <-> adenine + 5-fluoro-5-deoxy-D-ribose 1-phosphate  (CCO-CYTOSOL)
   Genes: (YPO0440) or (YPO1171)

138. RXN-7001-ADENOSINE/ARSENATE//ADENINE/RIBOSE-1-ARSENATE.46., EC 2.4.2.1
   adenosine + arsenate <-> adenine + ribose-1-arsenate  (CCO-CYTOSOL)
   Genes: (YPO0440) or (YPO1171)

139. RXN-7002
   ribose-1-arsenate + dihydrolipoate + H+ <-> D-ribofuranose + arsenite + (R)-lipoate  (CCO-CYTOSOL)
   Genes: YPO3070

140. RXN-14882
   aldehydo-D-ribose <-> D-ribofuranose  (CCO-CYTOSOL)

141. RXN-7001-INOSINE/ARSENATE//HYPOXANTHINE/RIBOSE-1-ARSENATE.49., EC 2.4.2.1
   inosine + arsenate <-> hypoxanthine + ribose-1-arsenate  (CCO-CYTOSOL)
   Genes: (YPO0440) or (YPO1171)

142. RXN-7001-GUANOSINE/ARSENATE//GUANINE/RIBOSE-1-ARSENATE.46., EC 2.4.2.1
   guanosine + arsenate <-> guanine + ribose-1-arsenate  (CCO-CYTOSOL)
   Genes: (YPO0440) or (YPO1171)

143. N-Acetyl-D-glucosamine transport via PEP:Pyr PTS (RXN-12634), EC 2.7.1.69
   a [PTS enzyme I]-Npi-phospho-L-histidine [CCO-IN] + N-acetyl-D-glucosamine [CCO-OUT] -> N-acetyl-D-glucosamine 6-phosphate [CCO-IN] + a [PTS enzyme I]-L-histidine [CCO-IN]

144. RXN-12634-PTS-I-pi-phospho-L-histidines/N-acetyl-D-glucosamine//CPD-16167/PTS-I-Histidines.81., EC 2.7.1.69
   a [PTS enzyme I]-Npi-phospho-L-histidine [CCO-IN] + N-acetyl-D-glucosamine [CCO-OUT] -> N-acetyl-beta-D-glucosamine 6-phosphate [CCO-IN] + a [PTS enzyme I]-L-histidine [CCO-IN]

145. RXN-12634-PTS-I-pi-phospho-L-histidines/N-acetyl-D-glucosamine//CPD-16168/PTS-I-Histidines.81., EC 2.7.1.69
   a [PTS enzyme I]-Npi-phospho-L-histidine [CCO-IN] + N-acetyl-D-glucosamine [CCO-OUT] -> N-acetyl-alpha-D-glucosamine 6-phosphate [CCO-IN] + a [PTS enzyme I]-L-histidine [CCO-IN]

146. 2-deoxy-D-gluconate 3-dehydrogenase (KDUD-RXN), EC 1.1.1.125
   2-deoxygluconate + NAD+ <-> 3-dehydro-2-deoxy-D-gluconate + NADH + H+  (CCO-CYTOSOL)
   Genes: (YPO0839) or (YPO1724)

147. 2-OCTAPRENYL-6-METHOXYPHENOL-HYDROX-RXN (_2-OCTAPRENYL-6-METHOXYPHENOL-HYDROX-RXN), EC 1.14.13.-
   2-methoxy-6-(all-trans-octaprenyl)phenol + oxygen + NADPH + H+ -> 2-methoxy-6-all trans-octaprenyl-2-methoxy-1,4-benzoquinol + H2O + NADP+  (CCO-CYTOSOL)
   Genes: YPO0909

148. (S)-4-Hydroxymandelate racemase (HYDROXY-MANDELATE-RACEMASE-RXN), EC 5.1.2.2
   (S)-4-hydroxymandelate <-> (R)-4-hydroxymandelate  (CCO-CYTOSOL)
   Genes: YPO2341

149. RXN-10697, EC 4.2.1.17
   OPC8-3-hydroxyacyl-CoA <-> OPC8-trans-2-enoyl-CoA + H2O  (CCO-CYTOSOL)
   Genes: (YPO1458) or (YPO2747) or (YPO3766)

150. RXNQT-4366, EC 3.1.1.1
   1-O-methylsalicylate + H2O -> H+ + salicylate + methanol  (CCO-CYTOSOL)
   Genes: YPO1501

151. 1.2.1.65-RXN (_1.2.1.65-RXN)
   salicylaldehyde + NAD+ + H2O <-> salicylate + NADH + 2 H+  (CCO-CYTOSOL)
   Genes: (YPO2577) or (YPO1290)

152. ALDEHYDE-DEHYDROGENASE-NADP+-RXN-SALICYLALDEHYDE/NADP/WATER//CPD-110/NADPH/PROTON.49., EC 1.2.1.4
   salicylaldehyde + NADP+ + H2O <-> salicylate + NADPH + 2 H+  (CCO-CYTOSOL)
   Genes: (YPO1290) or (YPO2577)

153. RXN-15156, EC 2.7.1.69
   a [PTS enzyme I]-Npi-phospho-L-histidine [CCO-IN] + alpha-D-fructopyranose [CCO-OUT] -> alpha-D-fructopyranose 1-phosphate [CCO-IN] + a [PTS enzyme I]-L-histidine [CCO-IN]

154. Sarcosine:oxygen oxidoreductase (demethylating) (SARCOX-RXN), EC 1.5.3.1
   oxygen + H2O + sarcosine -> glycine + formaldehyde + hydrogen peroxide  (CCO-CYTOSOL)
   Genes: YPO2448

155. 2.1.1.113-RXN (_2.1.1.113-RXN)
   S-adenosyl-L-methionine + a cytosine in DNA -> S-adenosyl-L-homocysteine + an N4-methylcytosine in DNA + H+  (CCO-CYTOSOL)
   Genes: YPO0391

156. rxn12188 (RXN0-5186), EC 3.1.3.-
   beta-D-fructofuranose 1-phosphate + H2O -> beta-D-fructofuranose + phosphate  (CCO-CYTOSOL)
   Genes: (YPO3303) or (YPO4093) or (YPO3829)

157. RXN-12541
   2 oxygen + 2 Fe2+ -> 2 superoxide + 2 Fe3+  (CCO-CYTOSOL)

158. Potassium ABC transporter (TRANS-RXN-2), EC 3.6.3.12
   K+ [CCO-OUT] + H2O [CCO-IN] + ATP [CCO-IN] -> K+ [CCO-IN] + phosphate [CCO-IN] + ADP [CCO-IN] + H+ [CCO-IN]

159. RXN-15184, EC 2.7.1.69
   a [PTS enzyme I]-Npi-phospho-L-histidine [CCO-IN] + N-acetyl-alpha-D-glucosamine [CCO-OUT] -> N-acetyl-alpha-D-glucosamine 6-phosphate [CCO-IN] + a [PTS enzyme I]-L-histidine [CCO-IN]

160. RXN-12753
   NADH + H2O -> (S)-NADHX  (CCO-CYTOSOL)

161. RXN-15085, EC 2.7.1.69
   a [PTS enzyme I]-Npi-phospho-L-histidine [CCO-IN] + lactose [CCO-OUT] -> lactose 6'-phosphate [CCO-IN] + a [PTS enzyme I]-L-histidine [CCO-IN]

162. RXN-15085-PTS-I-pi-phospho-L-histidines/CPD-15972//CPD-15974/PTS-I-Histidines.68., EC 2.7.1.69
   a [PTS enzyme I]-Npi-phospho-L-histidine [CCO-IN] + lactose [CCO-OUT] -> beta-lactose 6'-phosphate [CCO-IN] + a [PTS enzyme I]-L-histidine [CCO-IN]

163. RXN-15085-PTS-I-pi-phospho-L-histidines/CPD-15972//LACTOSE-6P/PTS-I-Histidines.69., EC 2.7.1.69
   a [PTS enzyme I]-Npi-phospho-L-histidine [CCO-IN] + lactose [CCO-OUT] -> alpha-lactose 6'-phosphate [CCO-IN] + a [PTS enzyme I]-L-histidine [CCO-IN]

164. RXN0-6734, EC 4.7.1.1
   alpha-D-ribose-1-methylphosphonate 5-phosphate <-> 5-phospho-alpha-D-ribose 1,2-cyclic phosphate + methane  (CCO-CYTOSOL)
   Genes: YPO3458

165. 3-Methylbutanol:NAD(P) oxidoreductase (RXN-7693), EC 1.1.1.1
   3-methylbutanol + NAD+ <-> H+ + 3-methylbutanal + NADH  (CCO-CYTOSOL)
   Genes: (YPO1502) or (YPO2180)

166. RXN-12754
   NADH + H2O -> (R)-NADHX  (CCO-CYTOSOL)

167. 3-demethylubiquinone-7 3-O-methyltransferase (RXN-9229), EC 2.1.1.64
   S-adenosyl-L-methionine + 3-demethylubiquinol-7 -> H+ + ubiquinol-7 + S-adenosyl-L-homocysteine  (CCO-CYTOSOL)
   Genes: YPO1215

168. 3-isopropylmalate dehydrogenase (RXN-13158), EC 1.1.1.85
   (2R,3S)-3-isopropylmalate + NAD+ <-> 4-methyl-2-oxopentanoate + CO2 + NADH  (CCO-CYTOSOL)
   Genes: YPO0532

169. RXN-13329
   H+ + 2-iminoacetate + H2O -> glyoxylate + ammonium  (CCO-CYTOSOL)

170. 5-hydroxyindole acetaldehyde reductase (RXN-10781), EC 1.1.1.1
   5-hydroxytryptophol + NAD+ <-> 5-hydroxyindole acetaldehyde + NADH + H+  (CCO-CYTOSOL)
   Genes: (YPO1502) or (YPO2180)

171. RXN-10779
   5-hydroxyindole acetaldehyde + L-cysteine <-> 5-hydroxyindole thiazolidine carboxylate + H2O  (CCO-CYTOSOL)

172. RXN0-6994, EC 3.2.1.86
   methyl beta-D-glucoside 6-phosphate + H2O -> beta-D-glucose 6-phosphate + methanol  (CCO-CYTOSOL)
   Genes: YPO1254

173. RXN-14175, EC 6.3.2.1
   beta-alanine + (R)-pantoate + ATP -> H+ + (R)-pantothenate + phosphate + ADP  (CCO-CYTOSOL)
   Genes: YPO3402

174. RXN-14056
   (R)-methylmalonate-semialdehyde <-> (S)-methylmalonate-semialdehyde  (CCO-CYTOSOL)

175. RXN0-279, EC 3.13.1.-
   3-sulfinoalanine + H2O <-> H+ + L-alanine + sulfite  (CCO-CYTOSOL)
   Genes: YPO1028

176. 7KAPSYN-RXN (_7KAPSYN-RXN), EC 2.3.1.47
   H+ + pimeloyl-CoA + L-alanine <-> CO2 + coenzyme A + 8-amino-7-oxononanoate  (CCO-CYTOSOL)
   Genes: YPO1152

177. RXN-14267, EC 3.5.1.28
   N-acetylmuramoyl-L-alaninate + H2O <-> N-acetyl-D-muramate + L-alanine  (CCO-CYTOSOL)
   Genes: (YPO0370) or (YPO1683) or (YPO2957) or (YPO1023) or (YPO1715)

178. RXN-8315
   H+ + sulfite <-> bisulfite  (CCO-CYTOSOL)

179. RXN0-4401, EC 3.6.1.9
   NADH + H2O <-> 2 H+ + NMNH + AMP  (CCO-CYTOSOL)
   Genes: YPO3736

180. NADH dehydrogenase (quinone) (NADH-DEHYDROGENASE-QUINONE-RXN), EC 1.6.99.5
   menadione + NADH + H+ <-> menadiol + NAD+  (CCO-CYTOSOL)
   Genes: (YPO2551) or (YPO2553)

181. RXN-10704, EC 4.2.1.17
   OPC6-3-hydroxyacyl-CoA <-> OPC6-trans-2-enoyl-CoA + H2O  (CCO-CYTOSOL)
   Genes: (YPO1458) or (YPO2747) or (YPO3766)

182. GDP:D-mannose-1-phosphate guanylyltransferase (MANNPGUANYLTRANGDP-RXN), EC 2.7.7.22
   H+ + alpha-D-mannose 1-phosphate + GDP <-> GDP-alpha-D-mannose + phosphate  (CCO-CYTOSOL)
   Genes: YPO3099

183. 1-(5'-Phosphoribosyl)-5-amino-4-imidazolecarboxamide:pyrophosphate (RXN-14270), EC 2.4.2.7
   5-amino-1-(5-phospho-D-ribosyl)imidazole-4-carboxamide + diphosphate <-> 5-amino-4-imidazolecarboxyamide + 5-phospho-alpha-D-ribose 1-diphosphate  (CCO-CYTOSOL)
   Genes: (YPO3123) or (YPO4019)

184. CDP diacylglycerol hydrolase (CDPDIGLYPYPHOSPHA-RXN), EC 3.6.1.26
   a CDP-diacylglycerol + H2O <-> a 1,2-diacyl-sn-glycerol 3-phosphate + CMP + 2 H+  (CCO-CYTOSOL)
   Genes: YPO3986

185. 1,2-diacylglycerol kinase (ambiguous) (DIACYLGLYKIN-RXN), EC 2.7.1.107
   ATP + a 1,2-diacyl-sn-glycerol <-> H+ + a 1,2-diacyl-sn-glycerol 3-phosphate + ADP  (CCO-CYTOSOL)
   Genes: YPO0313

186. xylose ABC transporter (ABC-33-RXN), EC 3.6.3.17
   ATP [CCO-IN] + H2O [CCO-IN] + D-xylose [CCO-OUT] -> ADP [CCO-IN] + phosphate [CCO-IN] + H+ [CCO-IN] + D-xylose [CCO-IN]

187. RXN-15095, EC 2.7.1.69
   a [PTS enzyme I]-Npi-phospho-L-histidine [CCO-IN] + trehalose [CCO-OUT] -> D-trehalose 6-phosphate [CCO-IN] + a [PTS enzyme I]-L-histidine [CCO-IN]

188. RXN-15095-PTS-I-pi-phospho-L-histidines/CPD-15990//CPD-16162/PTS-I-Histidines.68., EC 2.7.1.69
   a [PTS enzyme I]-Npi-phospho-L-histidine [CCO-IN] + trehalose [CCO-OUT] -> alpha,beta-trehalose 6-phosphate [CCO-IN] + a [PTS enzyme I]-L-histidine [CCO-IN]

189. RXN-15095-PTS-I-pi-phospho-L-histidines/CPD-15990//TREHALOSE-6P/PTS-I-Histidines.71., EC 2.7.1.69
   a [PTS enzyme I]-Npi-phospho-L-histidine [CCO-IN] + trehalose [CCO-OUT] -> alpha,alpha-trehalose 6-phosphate [CCO-IN] + a [PTS enzyme I]-L-histidine [CCO-IN]

190. 5.1.2.3-RXN (_5.1.2.3-RXN)
   (S)-3-hydroxybutanoyl-CoA <-> (R)-3-hydroxybutanoyl-CoA  (CCO-CYTOSOL)
   Genes: (YPO2747) or (YPO3766)

191. 2.1.1.77-RXN (_2.1.1.77-RXN)
   S-adenosyl-L-methionine + a [protein]-L-beta-isoaspartate -> S-adenosyl-L-homocysteine + a protein L-beta-isoaspartate alpha-methyl ester  (CCO-CYTOSOL)
   Genes: YPO3357

192. RXN-12430, EC 3.1.1.32
   1-palmitoyl-2-linoleoyl-phosphatidylcholine + H2O -> 1-18:2-lysophosphatidylcholine + palmitate + H+  (CCO-CYTOSOL)
   Genes: (YPO3834) or (YPO2706)

193. Palmitate:CoA ligase (AMP-forming) (RXN-9623), EC 6.2.1.3
   palmitate + coenzyme A + ATP -> palmitoyl-CoA + diphosphate + AMP  (CCO-CYTOSOL)
   Genes: YPO2074

194. Palmitoyl-CoA hydrolase (PALMITOYL-COA-HYDROLASE-RXN), EC 3.1.2.2
   palmitoyl-CoA + H2O -> H+ + palmitate + coenzyme A  (CCO-CYTOSOL)
   Genes: (YPO1120) or (YPO2195) or (YPO2526) or (YPO3141) or (YPO3080)

195. Phenylethylalcohol:NAD+ oxidoreductase (RXN-7700), EC 1.1.1.1
   2-phenylethanol + NAD+ <-> H+ + phenylacetaldehyde + NADH  (CCO-CYTOSOL)
   Genes: (YPO1502) or (YPO2180)

196. ALDHDEHYDROG-RXN-PHENYLACETALDEHYDE/NAD/WATER//PHENYLACETATE/NADH/PROTON.56., EC 1.2.1.3
   phenylacetaldehyde + NAD+ + H2O <-> phenylacetate + NADH + 2 H+  (CCO-CYTOSOL)
   Genes: (YPO1290) or (YPO2577)